1163741.3 (emmamglass/PATHGENN): Nitrotoluene degradation
Organism: Helicobacter pylori Shi169
3 reactions and 2 genes.
The model file names no subsystems; reactions are grouped by the subsystem or pathway that their identifiers have in BiGG, VMH, KEGG or MetaCyc, so a group may be only a fragment of its pathway.
Gene identifiers with a prefix, such as hpq:hp2017_09382, appear to be sequence matches in KEGG and can belong to other species.

- Trinitrotoluene + 2 NADPH + 2 H+ <-> 4-Hydroxylamino-2,6-dinitrotoluene + H2O + 2 NADP in the cytosol. rxn07804 (EC 1.-.-.-), encoded by hpq:hp2017_09382 or mrs:Murru_2698.
- 2 NADH + 2 H+ + Trinitrotoluene <-> H2O + 2 NAD + 4-Hydroxylamino-2,6-dinitrotoluene in the cytosol. rxn07807 (EC 1.-.-.-), encoded by hpq:hp2017_09382 or mrs:Murru_2698.
- 2 NADH + 2 H+ + Trinitrotoluene <-> 2-Hydroxylamino-4,6-dinitrotoluene + H2O + 2 NAD in the cytosol. rxn07832 (EC 1.-.-.-), encoded by hpq:hp2017_09382 or mrs:Murru_2698.